AGORA2 Enterobacter mori 800721 17: Reactions with no subsystem
Organism: Enterobacter mori 800721 17
25 reactions and 9 genes.

1. ATP synthase (four protons for one ATP), periplasmatic
   ADP [cytosol] + 4 H+ [periplasm] + phosphate [cytosol] -> ATP [cytosol] + H2O [cytosol] + 3 H+ [cytosol]

2. cytochrome oxidase bd (ubiquinol-8: 2 protons), periplasmatic
   2 H+ [cytosol] + 0.5 O2 [cytosol] + Ubiquinol-8 [cytosol] -> H2O [cytosol] + 2 H+ [periplasm] + Ubiquinone-8 [cytosol]

3. formate dehydrogenase (quinone-8: 2 protons), periplasmatic
   Formate [cytosol] + 3 H+ [cytosol] + Ubiquinone-8 [cytosol] -> CO2 [cytosol] + 2 H+ [periplasm] + Ubiquinol-8 [cytosol]

4. FMNH2-dependent monooxygenase, EC 1.14.14.5
   Reduced FMN + Isethionic acid + O2 -> FMN + glycolaldehyde + H2O + H+ + Sulfite  (cytosol)
   Genes: CA284_RS05685

5. FMNH2-dependent monooxygenase (methanesulfonate), EC 1.14.14.34, 1.14.14.5, 1.14.14.
   Reduced FMN + methanesulfonate + O2 -> formaldehyde + FMN + H2O + H+ + Sulfite  (cytosol)
   Genes: CA284_RS05685

6. FMNH2-dependent monooxygenase (ethanesulfonate)
   ethanesulfonate + Reduced FMN + O2 -> Acetaldehyde + FMN + H2O + H+ + Sulfite  (cytosol)
   Genes: CA284_RS05685

7. FMNH2-dependent monooxygenase (butanesulfonate), EC 1.14.14.5
   butanesulfonate + Reduced FMN + O2 -> Butanal + FMN + H2O + H+ + Sulfite  (cytosol)
   Genes: CA284_RS05685

8. FMN-dependent monooxygenase (hexanesulfonate)
   Reduced FMN + hexanesulfonate + O2 -> FMN + H2O + H+ + hexanal + Sulfite  (cytosol)
   Genes: CA284_RS05685

9. FMNH2-dependent monooxygenase (sulfoacetate)
   Reduced FMN + O2 + sulfoacetate -> FMN + glyoxylate + H2O + H+ + Sulfite  (cytosol)
   Genes: CA284_RS05685

10. frdo, EC 1.18.1.2
   Reduced ferredoxin + NADP+ -> Oxidized ferredoxin + H+ + NADPH  (cytosol)
   Genes: CA284_RS13295

11. hydrogenase (ubiquinone-8: 2 protons), periplasmatic
   Hydrogen [cytosol] + 2 H+ [cytosol] + Ubiquinone-8 [cytosol] -> 2 H+ [periplasm] + Ubiquinol-8 [cytosol]

12. NADH dehydrogenase (ubiquinone-8 ), EC 1.6.5.3
   H+ + NADH + Ubiquinone-8 -> NAD+ + Ubiquinol-8  (cytosol)
   Genes: CA284_RS17090

13. NADH dehydrogenase (ubiquinone-8 & 3.5 protons), periplasmatic
   4.5 H+ [cytosol] + NADH [cytosol] + Ubiquinone-8 [cytosol] -> 3.5 H+ [periplasm] + NAD+ [cytosol] + Ubiquinol-8 [cytosol]

14. Nitrate reductase (Ubiquinol-8), periplasmatic
   2 H+ [cytosol] + Nitrate [cytosol] + Ubiquinol-8 [cytosol] -> H2O [cytosol] + 2 H+ [periplasm] + Nitrite [cytosol] + Ubiquinone-8 [cytosol]

15. nitrite Reductase (NADH), EC 1.7.1.15
   5 H+ + 3 NADH + Nitrite -> 2 H2O + 3 NAD+ + Ammonium  (cytosol)
   Genes: CA284_RS07445 and unknown gene and (CA284_RS23935 or CA284_RS07450)

16. Nitrite reductase (NADP), EC 1.7.1.4
   5 H+ + 3 NADPH + Nitrite -> 2 H2O + 3 NADP+ + Ammonium  (cytosol)
   Genes: (CA284_RS07450 or CA284_RS23935) or CA284_RS07445

17. cytochrome oxidase bd (menaquinol-8: 2 protons), periplasmatic
   2 H+ [cytosol] + Menaquinol 8 [cytosol] + 0.5 O2 [cytosol] -> H2O [cytosol] + 2 H+ [periplasm] + Menaquinone 8 [cytosol]

18. NADH dehydrogenase (menaquinone-8 & 0 protons), EC 1.6.5.3
   H+ + Menaquinone 8 + NADH -> Menaquinol 8 + NAD+  (cytosol)
   Genes: CA284_RS17090

19. Dimethyl sulfoxide reductase (Menaquinol 8), EC 1.8.5.3
   Dimethyl sulfoxide + Menaquinol 8 -> Dimethyl sulfide + H2O + Menaquinone 8  (cytosol)
   Genes: CA284_RS00345 and CA284_RS00340 and CA284_RS00350

20. bio1
   0.0030965 10-Formyltetrahydrofolate + 0.0030965 2-Demethylmenaquinone 8 + 0.0030965 5-Methyltetrahydrofolate + 0.0030965 acyl carrier protein + 0.025011 Peptidoglycan polymer (n subunits) + 0.0030965 Adenosylcobalamin + 0.42793 L-alanine + 0.0030965 S-Adenosyl-L-methionine + 0.2467 L-arginine + 0.20083 L-asparagine + 0.20083 L-aspartate + 40.1102 ATP + 0.0030965 calcium(2+) + 0.0030965 Chloride + 0.010648 cardiolipin (tetraoctadecanoyl, n-C18:0) + 0.010648 cardiolipin (14-methyl-hexadecanoyl, anteiso-C17) + 0.010648 cardiolipin (15-methyl-hexadecanoyl, iso-C17) + 0.0030965 CoA + 0.0030965 Co2+ + 0.025011 core oligosaccharide lipid A + 0.084104 CTP + 0.0030965 Cu2+ + 0.076147 L-cysteine + 0.014354 dATP + 0.017686 dCTP + 0.017686 dGTP + DNA replication + 0.02504 dTDP-L-rhamnose + 0.014354 dTTP + 0.0030965 FAD + 0.0030965 Fe2+ + 0.0030965 Fe3+ + 0.21909 L-glutamine + 0.21909 L-glutamate + 0.50987 Glycine + 0.0030965 Reduced glutathione + 0.13541 GTP + 35.5403 H2O + 0.079264 L-histidine + 0.2418 L-isoleucine + 0.0030965 potassium + 0.02504 KDO(2)-lipid IV(A) with laurate + 0.37539 L-leucine + 0.28544 L-lysine + 0.1278 L-methionine + 0.0030965 magnesium + 0.0030965 Mn2+ + 0.0030965 Menaquinone 8 + 0.0030965 NAD+ + 0.0030965 NADP+ + 0.010648 phosphatidylethanolamine (dioctadecanoyl, n-C18:0) + 0.010648 Phosphatidylethanolamine (14-methyl-hexadecanoyl, anteiso-C17) + 0.010648 Phosphatidylethanolamine (15-methyl-hexadecanoyl, iso-C17) + 0.010648 Phosphatidylglycerol (dioctadecanoyl, n-C18:0) + 0.010648 Phosphatidylglycerol (14-methyl-hexadecanoyl, anteiso-C17) + 0.010648 Phosphatidylglycerol (15-methyl-hexadecanoyl, iso-C17) + 0.15452 L-phenylalanine + 0.0030965 Protoheme + 0.18435 L-proline + Protein biosynthesis + 0.0030965 Putrescine + 0.0030965 Pyridoxal 5-phosphate + 0.0030965 Ubiquinone-8 + 0.0030965 Riboflavin + RNA transcription + 0.17946 L-serine + 0.0030965 Siroheme + 0.0030965 sulfate + 0.0030965 Spermidine + 0.0030965 5,6,7,8-Tetrahydrofolate + 0.0030965 Thiamine diphosphate + 0.21107 L-threonine + 0.047202 L-tryptophan + 0.12068 L-tyrosine + 0.025011 Undecaprenyl diphosphate + 0.090832 UTP + 0.35223 L-valine + 0.0030965 Zinc -> 0.025011 Peptidoglycan polymer (n-1 subunits) + 40 ADP + 0.0030965 apoprotein + Produced biomass + 0.0030965 Cobinamide + 0.0030965 5,6-Dimethylbenzimidazole + 40 H+ + 39.9969 phosphate + 0.4846 Diphosphate  (cytosol)

21. Nitrate reductase (Menaquinol-8), periplasmatic
   2 H+ [cytosol] + Menaquinol 8 [cytosol] + Nitrate [cytosol] -> H2O [cytosol] + 2 H+ [periplasm] + Menaquinone 8 [cytosol] + Nitrite [cytosol]

22. Trimethylamine N-oxide reductase (menaquinol 8), EC 1.6.6.9
   H+ + Menaquinol 8 + Trimethylamine N-oxide -> H2O + Menaquinone 8 + trimethylamine  (cytosol)
   Genes: CA284_RS00345 and CA284_RS00340 and CA284_RS00350

23. Dimethyl sulfoxide reductase (Demethylmenaquinol 8), EC 1.8.5.3
   2-Demethylmenaquinol 8 + Dimethyl sulfoxide -> 2-Demethylmenaquinone 8 + Dimethyl sulfide + H2O  (cytosol)
   Genes: CA284_RS00345 and CA284_RS00340 and CA284_RS00350

24. NADH dehydrogenase (demethylmenaquinone-8 & 0 protons), EC 1.6.5.3
   2-Demethylmenaquinone 8 + H+ + NADH -> 2-Demethylmenaquinol 8 + NAD+  (cytosol)
   Genes: CA284_RS17090

25. Trimethylamine N-oxide reductase (demethylmenaquinol 8), EC 1.6.6.9
   2-Demethylmenaquinol 8 + H+ + Trimethylamine N-oxide -> 2-Demethylmenaquinone 8 + H2O + trimethylamine  (cytosol)
   Genes: CA284_RS00350 and CA284_RS00345 and CA284_RS00340

Genes: CA284_RS00345, CA284_RS00340, CA284_RS00350, CA284_RS05685, CA284_RS13295, CA284_RS17090, CA284_RS07445, CA284_RS23935, CA284_RS07450